A KEGG organism pathway
Organism: Rhizobium favelukesii (Prokaryotes > Bacteria > Alphaproteobacteria > Rhizobium)
Projected from a reference pathway through KEGG orthologs, so not all of it need apply to this organism.

## Reaction sequence 1
Step 1: Pyruvate => (S)-2-Acetolactate. (S)-2-Acetolactate + CO2 <=> 2 Pyruvate (R00226, EC 2.2.1.6). Catalysed by acetolactate synthase I/II/III large subunit: ilvI (LPU83_2673), ilvG (LPU83_2764), ilvI (LPU83_pLPU83d1255); acetolactate synthase I/III small subunit: ilvH (LPU83_2672).
Step 2: (S)-2-Acetolactate <=> 3-Hydroxy-3-methyl-2-oxobutanoic acid (R05071, EC 1.1.1.86). Catalysed by ketol-acid reductoisomerase: ilvC (LPU83_2646).
Step 3: 3-Hydroxy-3-methyl-2-oxobutanoic acid => (R)-2,3-Dihydroxy-3-methylbutanoate. (R)-2,3-Dihydroxy-3-methylbutanoate + NADP+ <=> 3-Hydroxy-3-methyl-2-oxobutanoic acid + NADPH + H+ (R04440, EC 1.1.1.86). Catalysed by ketol-acid reductoisomerase: ilvC.
Alternative to steps 2-3: (S)-2-Acetolactate => (R)-2,3-Dihydroxy-3-methylbutanoate. (R)-2,3-Dihydroxy-3-methylbutanoate + NADP+ <=> (S)-2-Acetolactate + NADPH + H+ (R04439, EC 1.1.1.86). Catalysed by ketol-acid reductoisomerase: ilvC.
Step 4: (R)-2,3-Dihydroxy-3-methylbutanoate => 3-Methyl-2-oxobutanoic acid. (R)-2,3-Dihydroxy-3-methylbutanoate <=> 3-Methyl-2-oxobutanoic acid + H2O (R04441, EC 4.2.1.9). Catalysed by dihydroxy-acid dehydratase: ilvD (LPU83_1607).
Step 5: 3-Methyl-2-oxobutanoic acid <=> L-Valine. L-Valine + 2-Oxoglutarate <=> 3-Methyl-2-oxobutanoic acid + L-Glutamate (R01214, EC 2.6.1.42). Catalysed by branched-chain amino acid aminotransferase: ilvE (LPU83_1181), LPU83_2905.
Step 6: New starting compound: 2-Oxobutanoate => (S)-2-Aceto-2-hydroxybutanoate. Pyruvate + 2-Oxobutanoate <=> (S)-2-Aceto-2-hydroxybutanoate + CO2 (R08648, EC 2.2.1.6). Catalysed by acetolactate synthase I/II/III large subunit: ilvI, ilvG; acetolactate synthase I/III small subunit: ilvH.
Step 7: (S)-2-Aceto-2-hydroxybutanoate <=> (R)-3-Hydroxy-3-methyl-2-oxopentanoate (R05069, EC 1.1.1.86). Catalysed by ketol-acid reductoisomerase: ilvC.
Step 8: (R)-3-Hydroxy-3-methyl-2-oxopentanoate => (R)-2,3-Dihydroxy-3-methylpentanoate. (R)-2,3-Dihydroxy-3-methylpentanoate + NADP+ <=> (R)-3-Hydroxy-3-methyl-2-oxopentanoate + NADPH + H+ (R05068, EC 1.1.1.86). Catalysed by ketol-acid reductoisomerase: ilvC.
Step 9: (R)-2,3-Dihydroxy-3-methylpentanoate => (S)-3-Methyl-2-oxopentanoic acid. (R)-2,3-Dihydroxy-3-methylpentanoate <=> (S)-3-Methyl-2-oxopentanoic acid + H2O (R05070, EC 4.2.1.9). Catalysed by dihydroxy-acid dehydratase: ilvD.
Step 10: (S)-3-Methyl-2-oxopentanoic acid <=> L-Isoleucine. L-Isoleucine + 2-Oxoglutarate <=> (S)-3-Methyl-2-oxopentanoic acid + L-Glutamate (R02199, EC 2.6.1.42). Catalysed by branched-chain amino acid aminotransferase: ilvE, LPU83_2905.

## Reaction sequence 2
Step 1: L-Aspartate => 4-Phospho-L-aspartate. ATP + L-Aspartate <=> ADP + 4-Phospho-L-aspartate (R00480, EC 2.7.2.4). Catalysed by aspartate kinase: lysC (LPU83_3768).
Step 2: 4-Phospho-L-aspartate => L-Aspartate 4-semialdehyde. L-Aspartate 4-semialdehyde + Orthophosphate + NADP+ <=> 4-Phospho-L-aspartate + NADPH + H+ (R02291, EC 1.2.1.11). Catalysed by aspartate-semialdehyde dehydrogenase: asd (LPU83_4181).
Step 3: L-Aspartate 4-semialdehyde => (2S,4S)-4-Hydroxy-2,3,4,5-tetrahydrodipicolinate. L-Aspartate 4-semialdehyde + Pyruvate <=> (2S,4S)-4-Hydroxy-2,3,4,5-tetrahydrodipicolinate + H2O (R10147, EC 4.3.3.7). Catalysed by 4-hydroxy-tetrahydrodipicolinate synthase: dapA3 (LPU83_1329), dapA5 (LPU83_1613), dapA7 (LPU83_1790), LPU83_3332, dapA9 (LPU83_4024), dapA (LPU83_pLPU83c0462), dapAf2 (LPU83_pLPU83d0770), LPU83_pLPU83d1783.
Step 4: (2S,4S)-4-Hydroxy-2,3,4,5-tetrahydrodipicolinate => 2,3,4,5-Tetrahydrodipicolinate. 2,3,4,5-Tetrahydrodipicolinate + NAD+ + H2O <=> (2S,4S)-4-Hydroxy-2,3,4,5-tetrahydrodipicolinate + NADH + H+ (R04198, EC 1.17.1.8). Catalysed by 4-hydroxy-tetrahydrodipicolinate reductase: dapB1 (LPU83_0261). Alternatively: 2,3,4,5-Tetrahydrodipicolinate + NADP+ + H2O <=> (2S,4S)-4-Hydroxy-2,3,4,5-tetrahydrodipicolinate + NADPH + H+ (R04199, EC 1.17.1.8). Catalysed by 4-hydroxy-tetrahydrodipicolinate reductase: dapB1.
Step 5: 2,3,4,5-Tetrahydrodipicolinate => N-Succinyl-2-L-amino-6-oxoheptanedioate. Succinyl-CoA + 2,3,4,5-Tetrahydrodipicolinate + H2O <=> CoA + N-Succinyl-2-L-amino-6-oxoheptanedioate (R04365, EC 2.3.1.117). Catalysed by 2,3,4,5-tetrahydropyridine-2,6-dicarboxylate N-succinyltransferase: dapD (LPU83_0509).
Step 6: N-Succinyl-2-L-amino-6-oxoheptanedioate => N-Succinyl-LL-2,6-diaminoheptanedioate. N-Succinyl-LL-2,6-diaminoheptanedioate + 2-Oxoglutarate <=> N-Succinyl-2-L-amino-6-oxoheptanedioate + L-Glutamate (R04475, EC 2.6.1.17). Catalysed by acetylornithine/N-succinyldiaminopimelate aminotransferase: argD (LPU83_0648).
Step 7: N-Succinyl-LL-2,6-diaminoheptanedioate => LL-2,6-Diaminoheptanedioate. N-Succinyl-LL-2,6-diaminoheptanedioate + H2O <=> Succinate + LL-2,6-Diaminoheptanedioate (R02734, EC 3.5.1.18). Catalysed by succinyl-diaminopimelate desuccinylase: dapE (LPU83_0508).
Step 8: LL-2,6-Diaminoheptanedioate <=> meso-2,6-Diaminoheptanedioate (R02735, EC 5.1.1.7). Catalysed by diaminopimelate epimerase: dapF (LPU83_3982).
Step 9: meso-2,6-Diaminoheptanedioate => L-Lysine. meso-2,6-Diaminoheptanedioate <=> L-Lysine + CO2 (R00451, EC 4.1.1.20). Catalysed by diaminopimelate decarboxylase: lysA (LPU83_3822), LPU83_pLPU83d0221.

## Reaction sequence 3
Step 1: 5-Phospho-alpha-D-ribose 1-diphosphate => 1-(5-Phospho-D-ribosyl)-ATP. 1-(5-Phospho-D-ribosyl)-ATP + Diphosphate <=> ATP + 5-Phospho-alpha-D-ribose 1-diphosphate (R01071, EC 2.4.2.17). Catalysed by ATP phosphoribosyltransferase: hisG (LPU83_0935); ATP phosphoribosyltransferase regulatory subunit: hisZ (LPU83_0934).
Step 2: 1-(5-Phospho-D-ribosyl)-ATP => Phosphoribosyl-AMP. 1-(5-Phospho-D-ribosyl)-ATP + H2O <=> Phosphoribosyl-AMP + Diphosphate (R04035, EC 3.6.1.31). Catalysed by phosphoribosyl-ATP pyrophosphohydrolase: hisE (LPU83_0041).
Step 3: Phosphoribosyl-AMP => 5-(5-Phospho-D-ribosylaminoformimino)-1-(5-phosphoribosyl)-imidazole-4-carboxamide. Phosphoribosyl-AMP + H2O <=> 5-(5-Phospho-D-ribosylaminoformimino)-1-(5-phosphoribosyl)-imidazole-4-carboxamide (R04037, EC 3.5.4.19). Catalysed by phosphoribosyl-AMP cyclohydrolase: hisI (LPU83_2396).
Step 4: 5-(5-Phospho-D-ribosylaminoformimino)-1-(5-phosphoribosyl)-imidazole-4-carboxamide <=> N-(5'-Phospho-D-1'-ribulosylformimino)-5-amino-1-(5''-phospho-D-ribosyl)-4-imidazolecarboxamide (R04640, EC 5.3.1.16). Catalysed by phosphoribosylformimino-5-aminoimidazole carboxamide ribotide isomerase: hisA (LPU83_0043).
Step 5: N-(5'-Phospho-D-1'-ribulosylformimino)-5-amino-1-(5''-phospho-D-ribosyl)-4-imidazolecarboxamide => D-erythro-1-(Imidazol-4-yl)glycerol 3-phosphate. N-(5'-Phospho-D-1'-ribulosylformimino)-5-amino-1-(5''-phospho-D-ribosyl)-4-imidazolecarboxamide + L-Glutamine <=> D-erythro-1-(Imidazol-4-yl)glycerol 3-phosphate + 1-(5'-Phosphoribosyl)-5-amino-4-imidazolecarboxamide + L-Glutamate (R04558, EC 4.3.2.10). Catalysed by imidazole glycerol-phosphate synthase subunit HisF: hisF (LPU83_0042); imidazole glycerol-phosphate synthase subunit HisH: hisH (LPU83_0044).
Step 6: D-erythro-1-(Imidazol-4-yl)glycerol 3-phosphate => 3-(Imidazol-4-yl)-2-oxopropyl phosphate. D-erythro-1-(Imidazol-4-yl)glycerol 3-phosphate <=> 3-(Imidazol-4-yl)-2-oxopropyl phosphate + H2O (R03457, EC 4.2.1.19). Catalysed by imidazoleglycerol-phosphate dehydratase: hisB (LPU83_0046).
Step 7: 3-(Imidazol-4-yl)-2-oxopropyl phosphate => L-Histidinol phosphate. L-Histidinol phosphate + 2-Oxoglutarate <=> 3-(Imidazol-4-yl)-2-oxopropyl phosphate + L-Glutamate (R03243, EC 2.6.1.9). Catalysed by histidinol-phosphate aminotransferase: hisC1 (LPU83_1304), LPU83_3134, hisC3 (LPU83_3836).
Step 8: L-Histidinol phosphate => L-Histidinol. L-Histidinol phosphate + H2O <=> L-Histidinol + Orthophosphate (R03013, EC 3.1.3.15). Catalysed by histidinol-phosphatase: LPU83_3567.
Step 9: L-Histidinol => L-Histidinal. L-Histidinol + NAD+ <=> L-Histidinal + NADH + H+ (R03012, EC 1.1.1.23). Catalysed by histidinol dehydrogenase: hisD (LPU83_0739).
Step 10: L-Histidinal => L-Histidine. L-Histidinal + H2O + NAD+ <=> L-Histidine + NADH + H+ (R01163, EC 1.1.1.23). Catalysed by histidinol dehydrogenase: hisD.

## Reaction sequence 4
Step 1: Phosphoenolpyruvate + D-Erythrose 4-phosphate => 2-Dehydro-3-deoxy-D-arabino-heptonate 7-phosphate. Phosphoenolpyruvate + D-Erythrose 4-phosphate + H2O <=> 2-Dehydro-3-deoxy-D-arabino-heptonate 7-phosphate + Orthophosphate (R01826, EC 2.5.1.54). Catalysed by 3-deoxy-7-phosphoheptulonate synthase: aroG (LPU83_2246).
Step 2: 2-Dehydro-3-deoxy-D-arabino-heptonate 7-phosphate => 3-Dehydroquinate. 2-Dehydro-3-deoxy-D-arabino-heptonate 7-phosphate <=> 3-Dehydroquinate + Orthophosphate (R03083, EC 4.2.3.4). Catalysed by 3-dehydroquinate synthase: aroB (LPU83_3853).
Step 3: 3-Dehydroquinate => 3-Dehydroshikimate. 3-Dehydroquinate <=> 3-Dehydroshikimate + H2O (R03084, EC 4.2.1.10). Catalysed by 3-dehydroquinate dehydratase II: aroQ (LPU83_1775), LPU83_pLPU83d1337.
Step 4: 3-Dehydroshikimate => Shikimate. Shikimate + NADP+ <=> 3-Dehydroshikimate + NADPH + H+ (R02413, EC 1.1.1.25). Catalysed by shikimate dehydrogenase: aroE (LPU83_0003).
Step 5: Shikimate => Shikimate 3-phosphate. ATP + Shikimate <=> ADP + Shikimate 3-phosphate (R02412, EC 2.7.1.71). Catalysed by shikimate kinase: aroK (LPU83_3854).
Step 6: Shikimate 3-phosphate => 5-O-(1-Carboxyvinyl)-3-phosphoshikimate. Phosphoenolpyruvate + Shikimate 3-phosphate <=> Orthophosphate + 5-O-(1-Carboxyvinyl)-3-phosphoshikimate (R03460, EC 2.5.1.19). Catalysed by 3-phosphoshikimate 1-carboxyvinyltransferase: aroA (LPU83_0994).
Step 7: 5-O-(1-Carboxyvinyl)-3-phosphoshikimate => Chorismate. 5-O-(1-Carboxyvinyl)-3-phosphoshikimate <=> Chorismate + Orthophosphate (R01714, EC 4.2.3.5). Catalysed by chorismate synthase: aroC (LPU83_1036).

## Reaction sequence 5
Step 1: Chorismate => Anthranilate. Chorismate + Ammonia <=> Anthranilate + Pyruvate + H2O (R00985, EC 4.1.3.27). Catalysed by anthranilate synthase: trpE (LPU83_2980). Alternatively: Chorismate + L-Glutamine <=> Anthranilate + Pyruvate + L-Glutamate (R00986, EC 4.1.3.27). Catalysed by anthranilate synthase: trpE.
Step 2: Anthranilate => N-(5-Phospho-D-ribosyl)anthranilate. N-(5-Phospho-D-ribosyl)anthranilate + Diphosphate <=> Anthranilate + 5-Phospho-alpha-D-ribose 1-diphosphate (R01073, EC 2.4.2.18). Catalysed by anthranilate phosphoribosyltransferase: trpD (LPU83_2427).
Step 3: N-(5-Phospho-D-ribosyl)anthranilate <=> 1-(2-Carboxyphenylamino)-1-deoxy-D-ribulose 5-phosphate (R03509, EC 5.3.1.24). Catalysed by phosphoribosylanthranilate isomerase: trpF (LPU83_0020).
Step 4: 1-(2-Carboxyphenylamino)-1-deoxy-D-ribulose 5-phosphate => Indoleglycerol phosphate. 1-(2-Carboxyphenylamino)-1-deoxy-D-ribulose 5-phosphate <=> Indoleglycerol phosphate + CO2 + H2O (R03508, EC 4.1.1.48). Catalysed by indole-3-glycerol phosphate synthase: trpC (LPU83_2426).
Step 5: Indoleglycerol phosphate => L-Tryptophan. L-Serine + Indoleglycerol phosphate <=> L-Tryptophan + D-Glyceraldehyde 3-phosphate + H2O (R02722, EC 4.2.1.20). Catalysed by tryptophan synthase alpha chain: trpA (LPU83_0022); tryptophan synthase beta chain: trpB (LPU83_0021).

## Reaction sequence 6
Step 1: L-Glutamate => N-Acetyl-L-glutamate. Acetyl-CoA + L-Glutamate <=> CoA + N-Acetyl-L-glutamate (R00259, EC 2.3.1.1). Catalysed by glutamate N-acetyltransferase / amino-acid N-acetyltransferase: argJ (LPU83_3787).
Step 2: N-Acetyl-L-glutamate => N-Acetyl-L-glutamate 5-phosphate. ATP + N-Acetyl-L-glutamate <=> ADP + N-Acetyl-L-glutamate 5-phosphate (R02649, EC 2.7.2.8). Catalysed by acetylglutamate kinase: argB (LPU83_0516).
Step 3: N-Acetyl-L-glutamate 5-phosphate => N-Acetyl-L-glutamate 5-semialdehyde. N-Acetyl-L-glutamate 5-semialdehyde + Orthophosphate + NADP+ <=> N-Acetyl-L-glutamate 5-phosphate + NADPH + H+ (R03443, EC 1.2.1.38). Catalysed by N-acetyl-gamma-glutamyl-phosphate reductase: argC (LPU83_1619).
Step 4: N-Acetyl-L-glutamate 5-semialdehyde => N-Acetylornithine. N-Acetylornithine + 2-Oxoglutarate <=> N-Acetyl-L-glutamate 5-semialdehyde + L-Glutamate (R02283, EC 2.6.1.11). Catalysed by acetylornithine/N-succinyldiaminopimelate aminotransferase: argD.
Step 5: N-Acetylornithine => L-Ornithine. N-Acetylornithine + H2O <=> Acetate + L-Ornithine (R00669, EC 3.5.1.16). Catalysed by acetylornithine deacetylase: LPU83_pLPU83d0744. Alternatively: N-Acetylornithine + L-Glutamate <=> L-Ornithine + N-Acetyl-L-glutamate (R02282, EC 2.3.1.35). Catalysed by glutamate N-acetyltransferase / amino-acid N-acetyltransferase: argJ.

## Reaction sequence 7
Step 1: Glycerone phosphate <=> D-Glyceraldehyde 3-phosphate. D-Glyceraldehyde 3-phosphate <=> Glycerone phosphate (R01015, EC 5.3.1.1). Catalysed by triosephosphate isomerase (TIM): tpiA (LPU83_2412), tpiA3 (LPU83_pLPU83c0734).
Step 2: D-Glyceraldehyde 3-phosphate <=> 3-Phospho-D-glyceroyl phosphate. D-Glyceraldehyde 3-phosphate + Orthophosphate + NAD+ <=> 3-Phospho-D-glyceroyl phosphate + NADH + H+ (R01061, EC 1.2.1.12). Catalysed by glyceraldehyde 3-phosphate dehydrogenase (phosphorylating): gap (LPU83_3468).
Step 3: 3-Phospho-D-glyceroyl phosphate <=> 3-Phospho-D-glycerate. ATP + 3-Phospho-D-glycerate <=> ADP + 3-Phospho-D-glyceroyl phosphate (R01512, EC 2.7.2.3). Catalysed by phosphoglycerate kinase: pgk (LPU83_3473).
Step 4: 3-Phospho-D-glycerate <=> 2-Phospho-D-glycerate. 2-Phospho-D-glycerate <=> 3-Phospho-D-glycerate (R01518, EC 5.4.2.11). Catalysed by 2,3-bisphosphoglycerate-dependent phosphoglycerate mutase: gpmA (LPU83_0262), LPU83_pLPU83d1852.
Step 5: 2-Phospho-D-glycerate <=> Phosphoenolpyruvate. 2-Phospho-D-glycerate <=> Phosphoenolpyruvate + H2O (R00658, EC 4.2.1.11). Catalysed by enolase 1/2/3: eno (LPU83_2562).
Step 6: Phosphoenolpyruvate => Pyruvate. ATP + Pyruvate <=> ADP + Phosphoenolpyruvate (R00200, EC 2.7.1.40). Catalysed by pyruvate kinase: pyk (LPU83_3516).

## Reaction sequence 8
Step 1: L-Aspartate => 4-Phospho-L-aspartate. Reaction R00480 (lysC), as in step 1 of reaction sequence 2.
Step 2: 4-Phospho-L-aspartate => L-Aspartate 4-semialdehyde. Reaction R02291 (asd), as in step 2 of reaction sequence 2.
Step 3: L-Aspartate 4-semialdehyde => L-Homoserine. L-Homoserine + NAD+ <=> L-Aspartate 4-semialdehyde + NADH + H+ (R01773, EC 1.1.1.3). Catalysed by homoserine dehydrogenase: thrA (LPU83_1934). Alternatively: L-Homoserine + NADP+ <=> L-Aspartate 4-semialdehyde + NADPH + H+ (R01775, EC 1.1.1.3). Catalysed by homoserine dehydrogenase: thrA.
Step 4: L-Homoserine => O-Phospho-L-homoserine. ATP + L-Homoserine <=> ADP + O-Phospho-L-homoserine (R01771, EC 2.7.1.39). Catalysed by homoserine kinase type II: thrB (LPU83_1060).
Step 5: O-Phospho-L-homoserine => L-Threonine. O-Phospho-L-homoserine + H2O <=> L-Threonine + Orthophosphate (R01466, EC 4.2.3.1). Catalysed by threonine synthase: thrC (LPU83_1076).

## Reaction sequence 9
Step 1: D-Fructose 6-phosphate + D-Glyceraldehyde 3-phosphate <=> D-Erythrose 4-phosphate + D-Xylulose 5-phosphate (R01067, EC 2.2.1.1). Catalysed by transketolase: tkt (LPU83_3467), tktB (LPU83_pLPU83c0739), tktA (LPU83_pLPU83c0740).
Step 2: D-Erythrose 4-phosphate + D-Fructose 6-phosphate <=> Sedoheptulose 7-phosphate + D-Glyceraldehyde 3-phosphate. Sedoheptulose 7-phosphate + D-Glyceraldehyde 3-phosphate <=> D-Erythrose 4-phosphate + D-Fructose 6-phosphate (R08575, EC 2.2.1.2). Catalysed by transaldolase: tal (LPU83_3702), tal (LPU83_pLPU83d0506).
Step 3: Sedoheptulose 7-phosphate + D-Glyceraldehyde 3-phosphate <=> D-Ribose 5-phosphate + D-Xylulose 5-phosphate (R01641, EC 2.2.1.1). Catalysed by transketolase: tkt, tktB, tktA.
Step 4: D-Xylulose 5-phosphate <=> D-Ribulose 5-phosphate. D-Ribulose 5-phosphate <=> D-Xylulose 5-phosphate (R01529, EC 5.1.3.1). Catalysed by ribulose-phosphate 3-epimerase: rpe (LPU83_2316).
Step 5: D-Ribulose 5-phosphate <=> D-Ribose 5-phosphate. D-Ribose 5-phosphate <=> D-Ribulose 5-phosphate (R01056, EC 5.3.1.6). Catalysed by ribose 5-phosphate isomerase A: rpiA (LPU83_2242); ribose 5-phosphate isomerase B: LPU83_3864.

## Reaction sequence 10
Step 1: 3-Phospho-D-glycerate <=> 3-Phosphonooxypyruvate. 3-Phospho-D-glycerate + NAD+ <=> 3-Phosphonooxypyruvate + NADH + H+ (R01513, EC 1.1.1.95). Catalysed by D-3-phosphoglycerate dehydrogenase / 2-oxoglutarate reductase: serA (LPU83_3420), LPU83_4020.
Step 2: 3-Phosphonooxypyruvate <=> O-Phospho-L-serine. O-Phospho-L-serine + 2-Oxoglutarate <=> 3-Phosphonooxypyruvate + L-Glutamate (R04173, EC 2.6.1.52). Catalysed by phosphoserine aminotransferase: serC (LPU83_3421).
Step 3: O-Phospho-L-serine => L-Serine. O-Phospho-L-serine + H2O <=> L-Serine + Orthophosphate (R00582, EC 3.1.3.3). Catalysed by phosphoserine phosphatase: LPU83_2676.

## Reaction sequence 11
Step 1: Oxaloacetate + Acetyl-CoA => Citrate. Citrate + CoA <=> Acetyl-CoA + H2O + Oxaloacetate (R00351, EC 2.3.3.1). Catalysed by citrate synthase: citA (LPU83_2417), cisZ (LPU83_2418), gltA (LPU83_2568).
Step 2: Citrate => Isocitrate. Citrate <=> cis-Aconitate + H2O (R01325, EC 4.2.1.3). Catalysed by aconitate hydratase: acnA (LPU83_3973). Then: Isocitrate <=> cis-Aconitate + H2O (R01900, EC 4.2.1.3). Catalysed by aconitate hydratase: acnA. Alternatively: Citrate <=> Isocitrate (R01324, EC 4.2.1.3). Catalysed by aconitate hydratase: acnA.
Step 3: Isocitrate => 2-Oxoglutarate. Isocitrate + NADP+ <=> Oxalosuccinate + NADPH + H+ (R01899, EC 1.1.1.42). Catalysed by isocitrate dehydrogenase: icdA (LPU83_2283). Then: Oxalosuccinate <=> 2-Oxoglutarate + CO2 (R00268, EC 1.1.1.42). Catalysed by isocitrate dehydrogenase: icdA. Alternatively: Isocitrate + NADP+ <=> 2-Oxoglutarate + CO2 + NADPH + H+ (R00267, EC 1.1.1.42). Catalysed by isocitrate dehydrogenase: icdA.

## Reaction sequence 12
Step 1: L-Glutamate => L-Glutamyl 5-phosphate. ATP + L-Glutamate <=> ADP + L-Glutamyl 5-phosphate (R00239, EC 2.7.2.11). Catalysed by glutamate 5-kinase: proB (LPU83_4131).
Step 2: L-Glutamyl 5-phosphate => L-Glutamate 5-semialdehyde. L-Glutamate 5-semialdehyde + Orthophosphate + NADP+ <=> L-Glutamyl 5-phosphate + NADPH + H+ (R03313, EC 1.2.1.41). Catalysed by glutamate-5-semialdehyde dehydrogenase: proA (LPU83_4130).
Step 3: L-Glutamate 5-semialdehyde => (S)-1-Pyrroline-5-carboxylate. L-Glutamate 5-semialdehyde <=> (S)-1-Pyrroline-5-carboxylate + H2O (R03314). Non-enzymatic.
Step 4: (S)-1-Pyrroline-5-carboxylate => L-Proline. L-Proline + NADP+ <=> (S)-1-Pyrroline-5-carboxylate + NADPH + H+ (R01251, EC 1.5.1.2). Catalysed by pyrroline-5-carboxylate reductase: proC (LPU83_2911), LPU83_pLPU83d1582.

## Reaction sequence 13
Step 1: Carbamoyl phosphate + L-Ornithine => L-Citrulline. Carbamoyl phosphate + L-Ornithine <=> Orthophosphate + L-Citrulline (R01398, EC 2.1.3.3). Catalysed by ornithine carbamoyltransferase: argF (LPU83_0649).
Step 2: L-Citrulline + L-Aspartate => N-(L-Arginino)succinate. ATP + L-Citrulline + L-Aspartate <=> AMP + Diphosphate + N-(L-Arginino)succinate (R01954, EC 6.3.4.5). Catalysed by argininosuccinate synthase: argG (LPU83_3954).
Step 3: N-(L-Arginino)succinate => L-Arginine + Fumarate. N-(L-Arginino)succinate <=> Fumarate + L-Arginine (R01086, EC 4.3.2.1). Catalysed by argininosuccinate lyase: argH (LPU83_3820).

## Reaction sequence 14
Step 1: L-Serine => O-Acetyl-L-serine. L-Serine + Acetyl-CoA <=> O-Acetyl-L-serine + CoA (R00586, EC 2.3.1.30). Catalysed by serine O-acetyltransferase: cysE (LPU83_2595).
Step 2: O-Acetyl-L-serine + Hydrogen sulfide => L-Cysteine. O-Acetyl-L-serine + Hydrogen sulfide <=> L-Cysteine + Acetate (R00897, EC 2.5.1.47). Catalysed by cysteine synthase: cysK (LPU83_0397), cysB (LPU83_1835).

## Reaction sequence 15 (genes listed for only part of it)
Step 1: L-Aspartate => 4-Phospho-L-aspartate. Reaction R00480 (lysC), as in step 1 of reaction sequence 2.
Step 2: 4-Phospho-L-aspartate => L-Aspartate 4-semialdehyde. Reaction R02291 (asd), as in step 2 of reaction sequence 2.
Step 3: L-Aspartate 4-semialdehyde => L-Homoserine. Reaction R01773 (thrA), as in step 3 of reaction sequence 8. Alternatively: Reaction R01775 (thrA), as in step 3 of reaction sequence 8.
Step 4: L-Homoserine => O-Succinyl-L-homoserine. Succinyl-CoA + L-Homoserine <=> CoA + O-Succinyl-L-homoserine (R01777, EC 2.3.1.46). Catalysed by homoserine O-succinyltransferase/O-acetyltransferase: metA (LPU83_4074).
Step 5: O-Succinyl-L-homoserine => L-Cystathionine. Reaction R03260. No gene is listed for this step.
Step 6: From the product of step 3: L-Homoserine => O-Phospho-L-homoserine. Reaction R01771 (thrB), as in step 4 of reaction sequence 8.
Step 7: O-Phospho-L-homoserine => L-Cystathionine. Reaction R13363. No gene is listed for this step.
Step 8: L-Cystathionine => L-Homocysteine. L-Cystathionine + H2O <=> L-Homocysteine + Ammonia + Pyruvate (R01286, EC 4.4.1.13). Catalysed by cysteine-S-conjugate beta-lyase: metC (LPU83_2599).
Step 9: L-Homocysteine => L-Methionine. 5-Methyltetrahydrofolate + L-Homocysteine <=> Tetrahydrofolate + L-Methionine (R00946, EC 2.1.1.13). Catalysed by 5-methyltetrahydrofolate--homocysteine methyltransferase: metH (LPU83_2790).

## Reaction sequence 16
Step 1: Chorismate <=> Prephenate (R01715, EC 5.4.99.5). Catalysed by chorismate mutase: tyrA (LPU83_3986).
Step 2: Prephenate => Phenylpyruvate. Prephenate <=> Phenylpyruvate + H2O + CO2 (R01373, EC 4.2.1.51). Catalysed by prephenate dehydratase: pheA (LPU83_0115).
Step 3: Phenylpyruvate => L-Phenylalanine. L-Phenylalanine + 2-Oxoglutarate <=> Phenylpyruvate + L-Glutamate (R00694, EC 2.6.1.1, 2.6.1.9). Catalysed by aspartate aminotransferase: aatA (LPU83_2893), aatB (LPU83_pLPU83d0022), aatA (LPU83_pLPU83d1524); aspartate aminotransferase: tyrB (LPU83_pLPU83c0648), tyrB (LPU83_pLPU83d0478); histidinol-phosphate aminotransferase: hisC1, LPU83_3134, hisC3.

## Reaction sequence 17 (genes listed for only part of it)
Step 1: Pyruvate => (R)-2-Methylmalate. Reaction R07399. No gene is listed for this step.
Step 2: (R)-2-Methylmalate => 2-Methylmaleate. (R)-2-Methylmalate <=> 2-Methylmaleate + H2O (R03896, EC 4.2.1.35). Catalysed by 3-isopropylmalate/(R)-2-methylmalate dehydratase large subunit: leuC (LPU83_3995); 3-isopropylmalate/(R)-2-methylmalate dehydratase small subunit: leuD (LPU83_4107).
Step 3: 2-Methylmaleate => D-erythro-3-Methylmalate. 2-Methylmaleate + H2O <=> D-erythro-3-Methylmalate (R03898, EC 4.2.1.35). Catalysed by 3-isopropylmalate/(R)-2-methylmalate dehydratase large subunit: leuC; 3-isopropylmalate/(R)-2-methylmalate dehydratase small subunit: leuD.
Step 4: D-erythro-3-Methylmalate => 2-Oxobutanoate. 2-Oxobutanoate + CO2 + NADH + H+ <=> D-erythro-3-Methylmalate + NAD+ (R00994, EC 1.1.1.85). Catalysed by 3-isopropylmalate dehydrogenase: leuB (LPU83_4105).

## Further reactions
N-Acetyl-L-citrulline => L-Citrulline. N-Acetyl-L-citrulline + H2O <=> Acetate + L-Citrulline (R09107, EC 3.5.1.16). Catalysed by acetylornithine deacetylase: LPU83_pLPU83d0744.
L-Threonine => 2-Oxobutanoate. L-Threonine <=> 2-Oxobutanoate + Ammonia (R00996, EC 4.3.1.19). Catalysed by threonine dehydratase: ilvA1 (LPU83_1819), ilvA3 (LPU83_3508), LPU83_pLPU83d1322; L-serine/L-threonine ammonia-lyase: LPU83_4106.
L-Methionine => S-Adenosyl-L-methionine. Orthophosphate + Diphosphate + S-Adenosyl-L-methionine <=> ATP + L-Methionine + H2O (R00177, EC 2.5.1.6). Catalysed by S-adenosylmethionine synthetase: metK (LPU83_0459).
S-Adenosyl-L-homocysteine => S-Ribosyl-L-homocysteine. S-Adenosyl-L-homocysteine + H2O <=> S-Ribosyl-L-homocysteine + Adenine (R00194, EC 3.2.2.9). Catalysed by adenosylhomocysteine nucleosidase: pfs (LPU83_0365).
L-Arginine => L-Ornithine + Urea. L-Arginine + H2O <=> L-Ornithine + Urea (R00551, EC 3.5.3.1). Catalysed by arginase: argI (LPU83_3885).
D-Fructose 1,6-bisphosphate <=> D-Glyceraldehyde 3-phosphate. D-Fructose 1,6-bisphosphate <=> Glycerone phosphate + D-Glyceraldehyde 3-phosphate (R01068, EC 4.1.2.13). Catalysed by fructose-bisphosphate aldolase, class I: fbaB (LPU83_3474).
Prephenate => 3-(4-Hydroxyphenyl)pyruvate. Prephenate + NAD+ <=> 3-(4-Hydroxyphenyl)pyruvate + CO2 + NADH + H+ (R01728, EC 1.3.1.12). Catalysed by cyclohexadieny/prephenate dehydrogenase: tyrC (LPU83_3835).
3-(4-Hydroxyphenyl)pyruvate => L-Tyrosine. L-Tyrosine + 2-Oxoglutarate <=> 3-(4-Hydroxyphenyl)pyruvate + L-Glutamate (R00734, EC 2.6.1.1, 2.6.1.9). Catalysed by aspartate aminotransferase: aatA, aatB; aspartate aminotransferase: tyrB; histidinol-phosphate aminotransferase: hisC1, LPU83_3134, hisC3.
L-Arogenate => L-Tyrosine. L-Arogenate + NAD+ <=> L-Tyrosine + CO2 + NADH + H+ (R00732, EC 1.3.1.43). Catalysed by cyclohexadieny/prephenate dehydrogenase: tyrC.
L-Arogenate => L-Phenylalanine. L-Arogenate <=> L-Phenylalanine + H2O + CO2 (R00691, EC 4.2.1.51). Catalysed by prephenate dehydratase: pheA.
D-Ribose 5-phosphate => 5-Phospho-alpha-D-ribose 1-diphosphate. ATP + D-Ribose 5-phosphate <=> AMP + 5-Phospho-alpha-D-ribose 1-diphosphate (R01049, EC 2.7.6.1). Catalysed by ribose-phosphate pyrophosphokinase: prsA (LPU83_2919).
Pyruvate => Oxaloacetate. ATP + Pyruvate + HCO3- <=> ADP + Orthophosphate + Oxaloacetate (R00344, EC 6.4.1.1). Catalysed by pyruvate carboxylase: pyc (LPU83_4099).
3-Methyl-2-oxobutanoic acid => alpha-Isopropylmalate. alpha-Isopropylmalate + CoA <=> Acetyl-CoA + 3-Methyl-2-oxobutanoic acid + H2O (R01213, EC 2.3.3.13). Catalysed by 2-isopropylmalate synthase: LPU83_1372, leuA (LPU83_2967).
alpha-Isopropylmalate => (2R,3S)-3-Isopropylmalate. (2R,3S)-3-Isopropylmalate <=> alpha-Isopropylmalate (R10170, EC 4.2.1.33). Catalysed by 3-isopropylmalate/(R)-2-methylmalate dehydratase large subunit: leuC; 3-isopropylmalate/(R)-2-methylmalate dehydratase small subunit: leuD.
(2R,3S)-3-Isopropylmalate => 4-Methyl-2-oxopentanoate. (2R,3S)-3-Isopropylmalate + NAD+ <=> 4-Methyl-2-oxopentanoate + CO2 + NADH + H+ (R10052, EC 1.1.1.85). Catalysed by 3-isopropylmalate dehydrogenase: leuB.
L-Aspartate <=> Oxaloacetate. L-Aspartate + 2-Oxoglutarate <=> Oxaloacetate + L-Glutamate (R00355, EC 2.6.1.1). Catalysed by aspartate aminotransferase: aatA, aatB; aspartate aminotransferase: tyrB.
L-Aspartate => L-Alanine. L-Aspartate <=> L-Alanine + CO2 (R00397, EC 4.1.1.12). Catalysed by aspartate 4-decarboxylase: asdA (LPU83_pLPU83c0641).
L-Glutamate => L-Glutamine. ATP + L-Glutamate + Ammonia <=> ADP + Orthophosphate + L-Glutamine (R00253, EC 6.3.1.2). Catalysed by glutamine synthetase: glnA1 (LPU83_0845), glnA3 (LPU83_1288), glnA5 (LPU83_2462), glnA7 (LPU83_2772), glnT (LPU83_pLPU83c0694), glnII (LPU83_pLPU83d1475).
L-Glutamine => L-Glutamate. 2 L-Glutamate + NADP+ <=> L-Glutamine + 2-Oxoglutarate + NADPH + H+ (R00114, EC 1.4.1.13). Catalysed by glutamate synthase (NADPH) large chain: gltB3 (LPU83_3559); glutamate synthase (NADPH) small chain: gltD (LPU83_3558).
L-Threonine <=> Glycine. L-Threonine <=> Glycine + Acetaldehyde (R00751, EC 4.1.2.48). Catalysed by threonine aldolase: ltaE (LPU83_3560).
Glycine <=> L-Serine. 5,10-Methylenetetrahydrofolate + Glycine + H2O <=> Tetrahydrofolate + L-Serine (R00945, EC 2.1.2.1). Catalysed by glycine hydroxymethyltransferase: glyA (LPU83_1465).
L-Serine => Pyruvate. L-Serine <=> Pyruvate + Ammonia (R00220, EC 4.3.1.17, 4.3.1.19). Catalysed by L-serine dehydratase: sdaA1 (LPU83_2101), sdaA3 (LPU83_2384); threonine dehydratase: ilvA1, ilvA3, LPU83_pLPU83d1322; L-serine/L-threonine ammonia-lyase: LPU83_4106.
L-Ornithine => L-Proline. L-Ornithine <=> L-Proline + Ammonia (R00671, EC 4.3.1.12). Catalysed by ornithine cyclodeaminase: arcB (LPU83_pLPU83c0744).
(S)-1-Pyrroline-5-carboxylate => L-Proline. L-Proline + NAD+ <=> (S)-1-Pyrroline-5-carboxylate + NADH + H+ (R01248, EC 1.5.1.2). Catalysed by pyrroline-5-carboxylate reductase: proC, LPU83_pLPU83d1582.
O-Phospho-L-serine => L-Cysteine. O-Phospho-L-serine + Hydrogen sulfide <=> L-Cysteine + Orthophosphate (R07274, EC 2.5.1.47). Catalysed by cysteine synthase: cysK, cysB.
L-Histidinol => L-Histidine. L-Histidinol + 2 NAD+ + H2O <=> L-Histidine + 2 NADH + 2 H+ (R01158, EC 1.1.1.23). Catalysed by histidinol dehydrogenase: hisD.
L-Leucine <=> 4-Methyl-2-oxopentanoate. L-Leucine + 2-Oxoglutarate <=> 4-Methyl-2-oxopentanoate + L-Glutamate (R01090, EC 2.6.1.42). Catalysed by branched-chain amino acid aminotransferase: ilvE, LPU83_2905.

This pathway is Biosynthesis of amino acids - Rhizobium favelukesii.
KEGG pathway rhl01230
Class: Pathway map

This map presents a modular architecture of the biosynthesis pathways of twenty amino acids, which may be viewed as consisting of the core part and its extensions. The core part is the KEGG module for conversion of three-carbon compounds from glyceraldehyde-3P to pyruvate, together with the pathways around serine and glycine. This KEGG module is the most conserved one in the KEGG MODULE database and is found in almost all the completely sequenced genomes. The extensions are the pathways containing the reaction modules RM001, RM033, RM032, and RM002 for biosynthesis of branched-chain amino acids (left) and basic amino acids (bottom), and the pathways for biosynthesis of histidine and aromatic amino acids (top right). It is interesting to note that the so-called essential amino acids that cannot be synthesized in human and other organisms generally appear in these extensions. Furthermore, the bottom extension of basic amino acids appears to be most divergent containing multiple pathways for lysine biosynthesis and multiple gene sets for arginine biosynthesis.

## Modules complete in this genome
Valine/isoleucine biosynthesis, pyruvate => valine / 2-oxobutanoate => isoleucine (M00019)
Serine biosynthesis, glycerate-3P => serine (M00020)
Cysteine biosynthesis, serine => cysteine (M00021)
Shikimate pathway, phosphoenolpyruvate + erythrose-4P => chorismate (M00022)
Tryptophan biosynthesis, chorismate => tryptophan (M00023)
Histidine biosynthesis, PRPP => histidine (M00026)
Ornithine biosynthesis, glutamate => ornithine (M00028)
Citrate cycle, first carbon oxidation, oxaloacetate => 2-oxoglutarate (M00010)
Glycolysis, core module involving three-carbon compounds (M00002)
PRPP biosynthesis, ribose-5P => PRPP (M00005)
Pentose phosphate pathway, non-oxidative phase, fructose-6P => ribose-5P (M00007)
Proline biosynthesis, glutamate => proline (M00015)
Lysine biosynthesis, succinyl-DAP pathway, aspartate => lysine (M00016)
Threonine biosynthesis, aspartate => homoserine => threonine (M00018)
Isoleucine biosynthesis, threonine => 2-oxobutanoate => isoleucine (M00570)
Leucine biosynthesis, 2-oxoisovalerate => 2-oxoisocaproate (M00432)
Arginine biosynthesis, ornithine => arginine (M00844)
